One subsystem of Hyphomicrobium-nitrativorans (paromita98/RECONSTRUCTION-OF-GENOME-SCALE-METABOLIC-MODEL), a genome-scale metabolic model of Hyphomicrobium nitrativorans: 8 reactions.

reaction | equation | compartment | EC | gene rule | PMID
ATP:D-glucose 6-phosphotransferase | D-Glucose + ATP => H+ + ADP + D-glucose-6-phosphate | cytosol | 2.7.1.1, 2.7.1.2 | - | -
alpha-D-Glucose 1-phosphate 1,6-phosphomutase | Glucose-1-phosphate <=> D-glucose-6-phosphate | cytosol | 5.4.2.2, 2.7.5.1 | - | -
D-Ribose 1,5-phosphomutase | Ribose 1-phosphate <=> ribose-5-phosphate | cytosol | 5.4.2.2, 2.7.5.1 | - | -
ATP:beta-D-glucose 6-phosphotransferase | ATP + beta-D-Glucose => H+ + ADP + beta-D-Glucose 6-phosphate | cytosol | 2.7.1.1, 2.7.1.2 | - | -
alpha-D-glucose 1,6-phosphomutase | Glucose-1-phosphate <=> beta-D-Glucose 6-phosphate | cytosol | 5.4.2.2, 2.7.5.1 | - | -
alpha-D-Hexose 1-phosphate 1,6-phosphomutase | alpha-D-Hexose 1-phosphate <=> alpha-D-Hexose 6-phosphate | cytosol | 5.4.2.2, 2.7.5.1 | - | -
D-Ribose 1,5-phosphomutase | Ribose 1-phosphate <=> alpha-D-Ribose 5-phosphate | cytosol | 5.4.2.2, 2.7.5.1 | - | -
ATP:alpha-D-glucose 6-phosphotransferase | ATP + ALPHA-D-GLUCOSE => H+ + ADP + 6-O-phosphonato-alpha-D-glucopyranose | cytosol | 2.7.1.1, 2.7.1.2 | - | -

Subsystem: trehalose degradation V